One subsystem of KBase model GCF_000165465.1, a genome-scale metabolic model of Halanaerobium praevalens DSM 2228: 3 reactions and 5 genes.
The model file names no subsystems; reactions are grouped by the subsystem or pathway that their identifiers have in BiGG, VMH, KEGG or MetaCyc, so a group may be only a fragment of its pathway.

reaction | equation | compartment | EC | gene rule | PMID
L-cysteinylglycine dipeptidase | H2O + Cys-Gly <-> Glycine + L-Cysteine | cytosol | 3.4.11.1, 3.4.11.2, 3.4.11.23 | HPRAE_RS08495 or HPRAE_RS04565 or (HPRAE_RS06970 and HPRAE_RS01805) | -
glutathione gamma-glutamylaminopeptidase | L-Glutamate + Cys-Gly -> H2O + GSH | cytosol | 2.3.2.2, 3.4.19.13 | - | -
Glutathione:hydrogen-peroxide oxidoreductase | H2O2 + 2 GSH -> 2 H2O + Oxidized glutathione | cytosol | 1.11.1.9 | HPRAE_RS09200 | -

Subsystem: Glutathione metabolism